rBioNetDB (TheMEMOLab/SalmonMicrobialGenomeAtlas_SMGA): Murein lpp biosynthesis
Organism: an organism or community that the file does not name
3 reactions.
The model file names no subsystems; reactions are grouped by the subsystem or pathway that their identifiers have in BiGG, VMH, KEGG or MetaCyc, so a group may be only a fragment of its pathway.

1. Glyceryl Transferase - murein
   Phosphatidylglycerol (dihexadecanoyl, n-C16:0) + Braun prolipoprotein => 2-Acyl-sn-glycero-3-phosphoglycerol (n-C16:0) + Glyceryl Braun prolipoprotein  (cytosol)

2. O-acyl Transferase - murein
   Phosphatidylethanolamine (dihexadecanoyl, n-C16:0) + Glyceryl Braun prolipoprotein => 2-Acyl-sn-glycero-3-phosphoethanolamine (n-C16:0) + Diglyceride Braun prolipoprotein  (cytosol)

3. O-acyl Transferase - murein
   Phosphatidylglycerol (dihexadecanoyl, n-C16:0) + Glyceryl Braun prolipoprotein => 2-Acyl-sn-glycero-3-phosphoglycerol (n-C16:0) + Diglyceride Braun prolipoprotein  (cytosol)